Retinol metabolism in Ligilactobacillus salivarius
Subsystem of Lactobacillus salivarius strain KLW003 (Tjmoutinho/Lactobacillus), a genome-scale metabolic model of Ligilactobacillus salivarius. It holds 4 reactions and 5 genes.
The model file names no subsystems; reactions are grouped by the subsystem or pathway that their identifiers have in BiGG, VMH, KEGG or MetaCyc, so a group may be only a fragment of its pathway.

reaction | equation | compartment | EC | gene rule | PMID
rxn01701_c: Palmitoyl-CoA:retinol O-acyltransferase | Palmitoyl-CoA + Retinol <-> CoA + Retinol palmitate | cytosol | 2.3.1.76 | 1624__SBML_DOT^SBML_DOT__peg_._1326 | -
rxn06160_c: Acyl-CoA:retinol O-acyltransferase | Retinol + Acyl-CoA <-> CoA + H+ + Retinyl ester | cytosol | 2.3.1.76 | 1624__SBML_DOT^SBML_DOT__peg_._1326 | -
rxn01530_c: Retinol:NAD+ oxidoreductase | NAD + Retinol <-> NADH + H+ + Retinal | cytosol | 1.1.1.1, 1.1.1.105 | 1624__SBML_DOT^SBML_DOT__peg_._1525 or 1624__SBML_DOT^SBML_DOT__peg_._200 or 1624__SBML_DOT^SBML_DOT__peg_._294 or 1624__SBML_DOT^SBML_DOT__peg_._362 | -
rxn11892_c: Palmitoyl-CoA:retinol O-acyltransferase | Palmitoyl-CoA + 11-cis-Retinol <-> CoA + 11-cis-Retinyl palmitate | cytosol | 2.3.1.76 | 1624__SBML_DOT^SBML_DOT__peg_._1326 | -